One subsystem of Prokaryote_Universal (emmamglass/reconstructor), a genome-scale metabolic model of an organism or community that the file does not name: 20 reactions.
The model file names no subsystems; reactions are grouped by the subsystem or pathway that their identifiers have in BiGG, VMH, KEGG or MetaCyc, so a group may be only a fragment of its pathway.

1. Biotin Synthase, EC 2.8.1.6
   2 S-Adenosyl-L-methionine + L-Cysteine + Dethiobiotin → L-Alanine + 2 L-Methionine + BIOT + 2 5'-Deoxyadenosine  (cytosol)

2. rxn42847_c
   S-Adenosyl-L-methionine + H+ + Dethiobiotin + 2 Reduced-2Fe-2S-Ferredoxins + S-sulfanyl-[sulfur acceptor] ⇌ L-Methionine + 5'-Deoxyadenosine + 4,5-secobiotin + 2 Oxidized-2Fe-2S-Ferredoxins + Unsulfurated-Sulfur-Acceptors  (cytosol)

3. rxn46205_c, EC 2.8.1.6
   2 S-Adenosyl-L-methionine + Dethiobiotin + 2 Reduced-2Fe-2S-Ferredoxins + S-sulfanyl-[sulfur acceptor] ⇌ 2 L-Methionine + BIOT + 2 5'-Deoxyadenosine + 2 Oxidized-2Fe-2S-Ferredoxins + Unsulfurated-Sulfur-Acceptors  (cytosol)

4. rxn44707_c
   S-Adenosyl-L-methionine + 4,5-secobiotin → L-Methionine + H+ + BIOT + 5'-Deoxyadenosine  (cytosol)

5. 3-Oxo-Glutaryl-[Acp] Methyl Ester Synthase
   Malonyl-acyl-carrierprotein- + Malonyl-acp-methyl-ester ⇌ CO2 + ACP + 3-Ketoglutaryl-ACP-methyl-ester  (cytosol)

6. RXN-11479, EC 2.3.1.41
   Malonyl-acyl-carrierprotein- + Glutaryl-ACP-methyl-esters ⇌ CO2 + ACP + 3-Ketopimeloyl-ACP-methyl-esters  (cytosol)

7. RXN-11479, EC 2.3.1.41
   Malonyl-acyl-carrierprotein- + Glutaryl-ACP-methyl-esters ⇌ CO2 + ACP + 3-Ketopimeloyl-ACP-methyl-esters  (cytosol)

8. 3-oxo-pimeloyl-[acp] methyl ester reductase, EC 1.1.1.100
   NADPH + H+ + 3-Ketopimeloyl-ACP-methyl-esters ⇌ NADP + 3-hydroxypimeloyl-ACP-methyl-esters  (cytosol)

9. RXN-11481, EC 4.2.1.59
   3-hydroxypimeloyl-ACP-methyl-esters ⇌ H2O + Enoylpimeloyl-ACP-methyl-esters  (cytosol)

10. 3-oxo-pimeloyl-[acp] methyl ester reductase, EC 1.1.1.100
   NADPH + H+ + 3-Ketopimeloyl-ACP-methyl-esters ⇌ NADP + 3-hydroxypimeloyl-ACP-methyl-esters  (cytosol)

11. 3-oxo-pimeloyl-[acp] methyl ester reductase, EC 1.1.1.100
   NADPH + H+ + 3-Ketopimeloyl-ACP-methyl-esters ⇌ NADP + 3-hydroxypimeloyl-ACP-methyl-esters  (cytosol)

12. 3-oxo-pimeloyl-[acp] methyl ester reductase, EC 1.1.1.100
   NADPH + H+ + 3-Ketopimeloyl-ACP-methyl-esters ⇌ NADP + 3-hydroxypimeloyl-ACP-methyl-esters  (cytosol)

13. 3-oxo-glutaryl-[acp] methyl ester reductase, EC 1.1.1.100
   NADPH + H+ + 3-Ketoglutaryl-ACP-methyl-ester ⇌ NADP + 3-Hydroxyglutaryl-ACP-methyl-ester  (cytosol)

14. RXN-11477, EC 4.2.1.59
   3-Hydroxyglutaryl-ACP-methyl-ester ⇌ H2O + Enoylglutaryl-ACP-methyl-esters  (cytosol)

15. RXN-11478, EC 1.3.1.10
   NADPH + H+ + Enoylglutaryl-ACP-methyl-esters ⇌ NADP + Glutaryl-ACP-methyl-esters  (cytosol)

16. RXN-11478, EC 1.3.1.10
   NADPH + H+ + Enoylglutaryl-ACP-methyl-esters ⇌ NADP + Glutaryl-ACP-methyl-esters  (cytosol)

17. rxn46124_c
   NAD + Glutaryl-ACP-methyl-esters ⇌ NADH + H+ + Enoylglutaryl-ACP-methyl-esters  (cytosol)

18. 3-oxo-glutaryl-[acp] methyl ester reductase, EC 1.1.1.100
   NADPH + H+ + 3-Ketoglutaryl-ACP-methyl-ester ⇌ NADP + 3-Hydroxyglutaryl-ACP-methyl-ester  (cytosol)

19. 3-oxo-glutaryl-[acp] methyl ester reductase, EC 1.1.1.100
   NADPH + H+ + 3-Ketoglutaryl-ACP-methyl-ester ⇌ NADP + 3-Hydroxyglutaryl-ACP-methyl-ester  (cytosol)

20. 3-oxo-glutaryl-[acp] methyl ester reductase, EC 1.1.1.100
   NADPH + H+ + 3-Ketoglutaryl-ACP-methyl-ester ⇌ NADP + 3-Hydroxyglutaryl-ACP-methyl-ester  (cytosol)

Subsystem: biotin biosynthesis I